One subsystem of halo_metacycmodel_100 (Halo-GEM), a genome-scale metabolic model of an organism that the file does not name: 5 reactions and 6 genes.

1. arginine succinyltransferase;arginine N-succinyltransferase, EC 2.3.1.109
   L-arginine + succinyl-CoA → CoA + N2-succinyl-L-arginine + H+  (system)
   Genes: TD01GL002785 or TD01GL002786

2. N-succinylarginine dihydrolase, EC 3.5.3.23
   N2-succinyl-L-arginine + 2 H+ + 2 H2O → 2 ammonium + CO2 + N2-succinyl-L-ornithine  (system)
   Genes: TD01GL002783

3. succinylornithine transaminase, EC 2.6.1.81
   2-oxoglutarate + N2-succinyl-L-ornithine ⇌ N2-succinyl-L-glutamate 5-semialdehyde + L-glutamate  (system)
   Genes: TD01GL002787

4. succinylglutamate semialdehyde dehydrogenase, EC 1.2.1.71
   N2-succinyl-L-glutamate 5-semialdehyde + NAD+ + H2O → N2-succinylglutamate + NADH + 2 H+  (system)
   Genes: TD01GL002784

5. succinylglutamate desuccinylase, EC 3.5.1.96
   N2-succinylglutamate + H2O → L-glutamate + succinate  (system)
   Genes: TD01GL002679

Subsystem: L-arginine degradation II (AST pathway)